Thiamine metabolism in Bordetella petrii
Subsystem of KBase model GCF_000067205.1, a genome-scale metabolic model of Bordetella petrii. It holds 6 reactions and 6 genes.
The model file names no subsystems; reactions are grouped by the subsystem or pathway that their identifiers have in BiGG, VMH, KEGG or MetaCyc, so a group may be only a fragment of its pathway.

1. ATP:4-amino-5-hydroxymethyl-2-methylpyrimidine 5-phosphotransferase, EC 2.7.1.49
   ATP + Toxopyrimidine ⇌ ADP + H+ + 4-Amino-5-phosphomethyl-2-methylpyrimidine  (cytosol)
   Genes: BPET_RS02805 and BPET_RS02450

2. ATP:4-amino-2-methyl-5-phosphomethylpyrimidine phosphotransferase, EC 2.7.4.7
   ATP + H+ + 4-Amino-5-phosphomethyl-2-methylpyrimidine ⇌ ADP + 4-Amino-2-methyl-5-diphosphomethylpyrimidine  (cytosol)
   Genes: BPET_RS02805 and BPET_RS02450

3. 2-methyl-4-amino-5-hydroxymethylpyrimidine-diphosphate:4-methyl-5-(2-phosphoethyl)-thiazole 2-methyl-4-aminopyridine-5-methenyltransferase, EC 2.5.1.3
   4-Methyl-5--2-phosphoethyl-thiazole + 4-Amino-2-methyl-5-diphosphomethylpyrimidine ⇌ PPi + Thiamine phosphate  (cytosol)
   Genes: BPET_RS02800

4. ATP:thiamin-phosphate phosphotransferase, EC 2.7.4.16
   ATP + H+ + Thiamine phosphate ⇌ ADP + TPP  (cytosol)
   Genes: BPET_RS20070

5. glycine oxidase, EC 1.4.3.19
   Glycine → 3 H+ + Iminoglycine  (cytosol)
   Genes: BPET_RS13215

6. 1-Deoxy-D-xylulose-5-phosphate pyruvate-lyase (carboxylating), EC 2.2.1.7
   Pyruvate + H+ + Glyceraldehyde3-phosphate → CO2 + 1-deoxy-D-xylulose5-phosphate  (cytosol)
   Genes: BPET_RS15495